Base excision repair - Bradyrhizobium genosp. L
KEGG pathway bgk03410
Organism: Bradyrhizobium genosp. L (Prokaryotes > Bacteria > Alphaproteobacteria > Bradyrhizobium)
Genes are placed on KEGG's reference pathway by orthology. The organism may not use every step.
Class: Genetic Information Processing > Replication and repair

Base excision repair (BER) is the predominant DNA damage repair pathway for the processing of small base lesions, derived from oxidation and alkylation damages. BER is normally defined as DNA repair initiated by lesion-specific DNA glycosylases and completed by either of the two sub-pathways: short-patch BER where only one nucleotide is replaced and long-patch BER where 2-13 nucleotides are replaced. Each sub-pathway of BER relies on the formation of protein complexes that assemble at the site of the DNA lesion and facilitate repair in a coordinated fashion. This process of complex formation appears to provide an increase in specificity and efficiency to the BER pathway, thereby facilitating the maintenance of genome integrity by preventing the accumulation of highly toxic repair intermediates.

Genes:
  nth (IC762_00715): endonuclease III [K10773; EC 3.2.2.-, 4.2.99.18]
  mutY (IC762_08745): A/G-specific adenine glycosylase [K03575; EC 3.2.2.31]
  IC762_18265: DNA-3-methyladenine glycosylase [K03652; EC 3.2.2.21]
  mutM (IC762_00305): bifunctional DNA-formamidopyrimidine glycosylase/DNA-(apurinic or apyrimidinic site) lyase [K10563; EC 3.2.2.23, 4.2.99.18]
  IC762_31705: DNA-3-methyladenine glycosylase 2 family protein [K01247; EC 3.2.2.21]
  IC762_27175: DNA-3-methyladenine glycosylase I [K01246; EC 3.2.2.20]
  IC762_27115: mismatch-specific DNA-glycosylase [K03649; EC 3.2.2.28]
  IC762_08835: uracil-DNA glycosylase [K21929; EC 3.2.2.27]
  IC762_11830: UdgX family uracil-DNA binding protein [K21929; EC 3.2.2.27]
  IC762_20715: uracil-DNA glycosylase [K21929; EC 3.2.2.27]
  xth (IC762_15850): exodeoxyribonuclease III [K01142; EC 3.1.11.2]
  xth (IC762_19325): exodeoxyribonuclease III [K01142; EC 3.1.11.2]
  IC762_01050: exodeoxyribonuclease III [K01142; EC 3.1.11.2]
  polA (IC762_32695): DNA polymerase I [K02335; EC 2.7.7.7]
  recJ (IC762_17130): single-stranded-DNA-specific exonuclease RecJ [K07462; EC 3.1.-.-]
  ligA (IC762_26690): NAD-dependent DNA ligase LigA [K01972; EC 6.5.1.2]
